Pathway: Metabolic pathways - Parageobacillus caldoxylosilyticus (part 4 of 8)
KEGG pathway pcal01100
Organism: Parageobacillus caldoxylosilyticus (Prokaryotes > Bacteria > Bacilli > Parageobacillus)
The steps and any description are KEGG's general ones. This genome's genes are matched to them by orthology.

## C10-C20 isoprenoid biosynthesis, bacteria (module M00364, complete in this genome)
(1) Dimethylallyl diphosphate + Isopentenyl diphosphate <=> Geranyl diphosphate. Dimethylallyl diphosphate + Isopentenyl diphosphate <=> Diphosphate + Geranyl diphosphate (R01658, EC 2.5.1.1). Catalysed by geranylgeranyl diphosphate synthase, type II: BV455_03031.
(2) Geranyl diphosphate + Isopentenyl diphosphate <=> trans,trans-Farnesyl diphosphate. Geranyl diphosphate + Isopentenyl diphosphate <=> Diphosphate + trans,trans-Farnesyl diphosphate (R02003, EC 2.5.1.10). Catalysed by geranylgeranyl diphosphate synthase, type II: BV455_03031.
(3) trans,trans-Farnesyl diphosphate + Isopentenyl diphosphate <=> Geranylgeranyl diphosphate. trans,trans-Farnesyl diphosphate + Isopentenyl diphosphate <=> Diphosphate + Geranylgeranyl diphosphate (R02061, EC 2.5.1.29). Catalysed by geranylgeranyl diphosphate synthase, type II: BV455_03031.

## Proline biosynthesis, glutamate => proline (module M00015, complete in this genome)
(1) L-Glutamate <=> L-Glutamyl 5-phosphate. ATP + L-Glutamate <=> ADP + L-Glutamyl 5-phosphate (R00239, EC 2.7.2.11). Catalysed by glutamate 5-kinase: proB (BV455_03355).
(2) L-Glutamyl 5-phosphate <=> L-Glutamate 5-semialdehyde. L-Glutamate 5-semialdehyde + Orthophosphate + NADP+ <=> L-Glutamyl 5-phosphate + NADPH + H+ (R03313, EC 1.2.1.41). Catalysed by glutamate-5-semialdehyde dehydrogenase: proA (BV455_03354).
(3) L-Glutamate 5-semialdehyde <=> (S)-1-Pyrroline-5-carboxylate. L-Glutamate 5-semialdehyde <=> (S)-1-Pyrroline-5-carboxylate + H2O (R03314). Non-enzymatic.
(4) (S)-1-Pyrroline-5-carboxylate <=> L-Proline. Reaction R01251 (proC_2), as in step 3 of module M00972.

## Pyruvate oxidation, pyruvate => acetyl-CoA (module M00307, complete in this genome)
(1) Pyruvate + Thiamin diphosphate => 2-(alpha-Hydroxyethyl)thiamine diphosphate. Pyruvate + Thiamin diphosphate <=> 2-(alpha-Hydroxyethyl)thiamine diphosphate + CO2 (R00014, EC 1.2.4.1, 2.2.1.6). Catalysed by pyruvate dehydrogenase E1 component subunit alpha: pdhA_1 (BV455_00808), pdhA_2 (BV455_02044); pyruvate dehydrogenase E1 component subunit beta: pdhB_1 (BV455_00807), pdhB_2 (BV455_02045); acetolactate synthase I/II/III large subunit: ilvB_1, ilvB_2, ilvB_3; acetolactate synthase I/III small subunit: ilvH.
(2) 2-(alpha-Hydroxyethyl)thiamine diphosphate + Enzyme N6-(lipoyl)lysine <=> [Dihydrolipoyllysine-residue acetyltransferase] S-acetyldihydrolipoyllysine + Thiamin diphosphate (R03270, EC 1.2.4.1). Catalysed by pyruvate dehydrogenase E1 component subunit alpha: pdhA_1, pdhA_2; pyruvate dehydrogenase E1 component subunit beta: pdhB_1, pdhB_2.
(3) [Dihydrolipoyllysine-residue acetyltransferase] S-acetyldihydrolipoyllysine => Acetyl-CoA + Enzyme N6-(dihydrolipoyl)lysine. Acetyl-CoA + Enzyme N6-(dihydrolipoyl)lysine <=> CoA + [Dihydrolipoyllysine-residue acetyltransferase] S-acetyldihydrolipoyllysine (R02569, EC 2.3.1.12). Catalysed by pyruvate dehydrogenase E2 component (dihydrolipoyllysine-residue acetyltransferase): pdhC_1 (BV455_00403), pdhC_2 (BV455_00806), pdhC_3 (BV455_02043), pdhC_5 (BV455_03382), pdhC_6 (BV455_03475).
- Alternative to steps 1-3: Pyruvate <=> Acetyl-CoA. Pyruvate + CoA + NAD+ <=> Acetyl-CoA + CO2 + NADH + H+ (R00209, EC 1.2.1.104). Catalysed by pyruvate dehydrogenase E1 component subunit alpha: pdhA_1, pdhA_2; pyruvate dehydrogenase E1 component subunit beta: pdhB_1, pdhB_2; dihydrolipoyl dehydrogenase: pdhD_1, pdhD_2, pdhD_3; pyruvate dehydrogenase E2 component (dihydrolipoyllysine-residue acetyltransferase): pdhC_1, pdhC_2, pdhC_3, pdhC_5, pdhC_6. Alternatively: 2 Reduced ferredoxin + Acetyl-CoA + CO2 + 2 H+ <=> 2 Oxidized ferredoxin + Pyruvate + CoA (R01196, EC 1.2.7.1, 1.2.7.11). Catalysed by pyruvate ferredoxin oxidoreductase alpha subunit: porA (BV455_03681); pyruvate ferredoxin oxidoreductase gamma subunit: porC (BV455_03680); 2-oxoglutarate/2-oxoacid ferredoxin oxidoreductase subunit alpha: korA; 2-oxoglutarate/2-oxoacid ferredoxin oxidoreductase subunit beta: korB.
(4) Enzyme N6-(dihydrolipoyl)lysine <=> Enzyme N6-(lipoyl)lysine. Reaction R07618 (pdhD_1, pdhD_2, pdhD_3), as in step 6 of module M00009.

## Phosphatidylethanolamine (PE) biosynthesis, PA => PS => PE (module M00093, complete in this genome)
(1) Phosphatidate <=> CDP-diacylglycerol. CTP + Phosphatidate <=> Diphosphate + CDP-diacylglycerol (R01799, EC 2.7.7.41). Catalysed by phosphatidate cytidylyltransferase: cdsA (BV455_00619).
(2) CDP-diacylglycerol <=> Phosphatidylserine. CDP-diacylglycerol + L-Serine <=> CMP + Phosphatidylserine (R01800, EC 2.7.8.8). Catalysed by CDP-diacylglycerol---serine O-phosphatidyltransferase: pcs (BV455_02810).
(3) Phosphatidylserine <=> Phosphatidylethanolamine. Phosphatidylserine <=> Phosphatidylethanolamine + CO2 (R02055, EC 4.1.1.65). Catalysed by phosphatidylserine decarboxylase: psd (BV455_02811).

## Arginine biosynthesis, ornithine => arginine (module M00844, complete in this genome)
(1) Carbamoyl phosphate + L-Ornithine <=> L-Citrulline. Carbamoyl phosphate + L-Ornithine <=> Orthophosphate + L-Citrulline (R01398, EC 2.1.3.3). Catalysed by ornithine carbamoyltransferase: argF (BV455_01002).
(2) L-Citrulline + L-Aspartate <=> N-(L-Arginino)succinate. ATP + L-Citrulline + L-Aspartate <=> AMP + Diphosphate + N-(L-Arginino)succinate (R01954, EC 6.3.4.5). Catalysed by argininosuccinate synthase: argG (BV455_02572).
(3) N-(L-Arginino)succinate <=> L-Arginine + Fumarate. N-(L-Arginino)succinate <=> Fumarate + L-Arginine (R01086, EC 4.3.2.1). Catalysed by argininosuccinate lyase: argH (BV455_00450), argH1 (BV455_02573).

## Lipoic acid biosynthesis, animals and bacteria, octanoyl-ACP => dihydrolipoyl-H => dihydrolipoyl-E2 (module M00883, complete in this genome)
(1) Octanoyl-[acp] <=> [Glycine cleavage system H]-N6-octanoyl-L-lysine. Octanoyl-[acp] + Glycine cleavage system H <=> [Glycine cleavage system H]-N6-octanoyl-L-lysine + Acyl-carrier protein (R12428, EC 2.3.1.181). Catalysed by lipoyl(octanoyl) transferase: lipM (BV455_02999).
(2) [Glycine cleavage system H]-N6-octanoyl-L-lysine <=> Dihydrolipoylprotein. [Glycine cleavage system H]-N6-octanoyl-L-lysine + [Fe-S] cluster scaffold protein carrying a [4Fe-4S]2+ cluster + 2 S-Adenosyl-L-methionine + 2 Reduced [2Fe-2S] ferredoxin + 8 H+ <=> Dihydrolipoylprotein + [Fe-S] cluster scaffold protein + 2 Hydrogen sulfide + 4 Fe2+ + 2 L-Methionine + 2 5'-Deoxyadenosine + 2 Oxidized [2Fe-2S] ferredoxin (R12424, EC 2.8.1.8). Catalysed by lipoyl synthase: lipA (BV455_02338).
(3) Dihydrolipoylprotein <=> Enzyme N6-(dihydrolipoyl)lysine. Dihydrolipoylprotein + Lipoyl-carrier protein E2 <=> Glycine cleavage system H + Enzyme N6-(dihydrolipoyl)lysine (R12432, EC 2.3.1.204). Catalysed by lipoyl-[GcvH]:protein N-lipoyltransferase: lipL (BV455_01882).

## GDP-Man biosynthesis, Fru-6P => GDP-Man (module M01000, complete in this genome)
(1) D-Fructose 6-phosphate <=> D-Mannose 6-phosphate. D-Mannose 6-phosphate <=> D-Fructose 6-phosphate (R00772, EC 5.3.1.8). Catalysed by mannose-6-phosphate isomerase: yvyI (BV455_01826).
(2) D-Mannose 6-phosphate <=> D-Mannose 1-phosphate (R01818, EC 5.4.2.8). Catalysed by phosphomannomutase / phosphoglucomutase: algC (BV455_01387).
(3) D-Mannose 1-phosphate <=> GDP-mannose. GTP + D-Mannose 1-phosphate <=> Diphosphate + GDP-mannose (R00885, EC 2.7.7.13). Catalysed by mannose-1-phosphate guanylyltransferase: hddC (BV455_01390).

## Cysteine biosynthesis, serine => cysteine (module M00021, complete in this genome)
(1) L-Serine <=> O-Acetyl-L-serine. L-Serine + Acetyl-CoA <=> O-Acetyl-L-serine + CoA (R00586, EC 2.3.1.30). Catalysed by serine O-acetyltransferase: cysE (BV455_01674).
(2) O-Acetyl-L-serine + Hydrogen sulfide <=> L-Cysteine. O-Acetyl-L-serine + Hydrogen sulfide <=> L-Cysteine + Acetate (R00897, EC 2.5.1.47). Catalysed by cysteine synthase: cysK_1 (BV455_00198), cysK_2 (BV455_01705).

## UDP-Gal biosynthesis, Gal => UDP-Gal (module M00554, complete in this genome)
(1) alpha-D-Galactose <=> alpha-D-Galactose 1-phosphate. ATP + alpha-D-Galactose <=> ADP + alpha-D-Galactose 1-phosphate (R01092, EC 2.7.1.6). Catalysed by galactokinase: galK (BV455_03275).
(2) alpha-D-Galactose 1-phosphate <=> UDP-alpha-D-galactose. UDP-glucose + alpha-D-Galactose 1-phosphate <=> D-Glucose 1-phosphate + UDP-alpha-D-galactose (R00955, EC 2.7.7.12). Catalysed by UDPglucose--hexose-1-phosphate uridylyltransferase: galT (BV455_03277).

## Phosphate acetyltransferase-acetate kinase pathway, acetyl-CoA => acetate (module M00579, complete in this genome)
(1) Acetyl-CoA <=> Acetyl phosphate. Acetyl-CoA + Orthophosphate <=> CoA + Acetyl phosphate (R00230, EC 2.3.1.8). Catalysed by phosphate acetyltransferase: pta_1 (BV455_01881); putative phosphotransacetylase: pduL_2 (BV455_03431).
(2) Acetyl phosphate <=> Acetate. ATP + Acetate <=> ADP + Acetyl phosphate (R00315, EC 2.7.2.1). Catalysed by acetate kinase: ackA (BV455_02549).

## UDP-GlcA/GalA biosynthesis, UDP-Glc => UDP-GlcA => UDP-GalA (module M00999, complete in this genome)
(1) UDP-glucose <=> UDP-glucuronate. UDP-glucose + H2O + 2 NAD+ <=> UDP-glucuronate + 2 NADH + 2 H+ (R00286, EC 1.1.1.22). Catalysed by UDPglucose 6-dehydrogenase: ywqF (BV455_02022).
(2) UDP-glucuronate <=> UDP-D-galacturonate (R01385, EC 5.1.3.6). Catalysed by UDP-glucuronate 4-epimerase: galE_1 (BV455_02659).

## UDP-ManNAcA biosynthesis, UDP-GlcNAc => UDP-ManNAcA (module M01014, complete in this genome)
(1) UDP-N-acetyl-alpha-D-glucosamine <=> UDP-N-acetyl-D-mannosamine (R00420, EC 5.1.3.14). Catalysed by UDP-N-acetylglucosamine 2-epimerase (non-hydrolysing): mnaA (BV455_02088).
(2) UDP-N-acetyl-D-mannosamine <=> UDP-N-acetyl-D-mannosaminouronate. UDP-N-acetyl-D-mannosamine + 2 NAD+ + H2O <=> UDP-N-acetyl-D-mannosaminouronate + 2 NADH + 2 H+ (R03317, EC 1.1.1.336). Catalysed by UDP-N-acetyl-D-mannosaminuronic acid dehydrogenase: wbpA_1 (BV455_01995), wbpA_2 (BV455_02098).

## Cobalamin biosynthesis, anaerobic, uroporphyrinogen III => sirohydrochlorin => cobyrinate a,c-diamide (module M00924, partly present)
(1) Uroporphyrinogen III <=> Precorrin 2. Reaction R03194 (sumT_1, sumT_2, nasF), as in step 6 of module M00846.
(2) Precorrin 2 <=> Sirohydrochlorin. Reaction R03947 (sirC), as in step 7 of module M00846.
(3) Sirohydrochlorin <=> Cobalt-sirohydrochlorin. Sirohydrochlorin + Cobalt ion <=> Cobalt-sirohydrochlorin + 2 H+ (R05807, EC 4.99.1.3). Catalysed by sirohydrochlorin cobaltochelatase: cbiX (BV455_03708).
(4) Cobalt-sirohydrochlorin <=> Cobalt-factor III. Cobalt-sirohydrochlorin + S-Adenosyl-L-methionine <=> Cobalt-factor III + S-Adenosyl-L-homocysteine (R05808, EC 2.1.1.151). Catalysed by precorrin-2/cobalt-factor-2 C20-methyltransferase: cbiL (BV455_03713).
(5) Cobalt-factor III <=> Cobalt-precorrin 4. S-Adenosyl-L-methionine + Cobalt-factor III + Reduced acceptor <=> S-Adenosyl-L-homocysteine + Cobalt-precorrin 4 + Acceptor (R11580, EC 2.1.1.272). Catalysed by cobalt-factor III methyltransferase: cbiH (BV455_03707).
(6) Cobalt-precorrin 4 <=> Cobalt-precorrin 5A. Cobalt-precorrin 4 + S-Adenosyl-L-methionine <=> Cobalt-precorrin 5A + S-Adenosyl-L-homocysteine (R05810, EC 2.1.1.271). Catalysed by precorrin-4/cobalt-precorrin-4 C11-methyltransferase: cbiF (BV455_03714).
(7) Cobalt-precorrin 5A <=> Cobalt-precorrin 5B. Cobalt-precorrin 5A + H2O <=> Cobalt-precorrin 5B + Acetaldehyde (R07772, EC 3.7.1.12). Catalysed by cobalt-precorrin 5A hydrolase: BV455_03715.
(8) Cobalt-precorrin 5B <=> Cobalt-precorrin 6. Cobalt-precorrin 5B + S-Adenosyl-L-methionine <=> Cobalt-precorrin 6 + S-Adenosyl-L-homocysteine (R07773, EC 2.1.1.195). Catalysed by cobalt-precorrin-5B (C1)-methyltransferase: BV455_03711.
(9) Cobalt-precorrin 6 <=> Cobalt-dihydro-precorrin 6. Cobalt-precorrin 6 + NADH + H+ <=> Cobalt-dihydro-precorrin 6 + NAD+ (R05812, EC 1.3.1.106). Catalysed by precorrin-6A/cobalt-precorrin-6A reductase: cobK (BV455_03709).
(10) Cobalt-dihydro-precorrin 6 <=> Cobalt-precorrin 7. Cobalt-dihydro-precorrin 6 + S-Adenosyl-L-methionine <=> Cobalt-precorrin 7 + S-Adenosyl-L-homocysteine + CO2 (R07774, EC 2.1.1.196). Catalysed by precorrin-6B C5,15-methyltransferase / cobalt-precorrin-6B C5,C15-methyltransferase: cobL (BV455_03712).
(11) Cobalt-precorrin 7 <=> Cobalt-precorrin 8. Cobalt-precorrin 7 + S-Adenosyl-L-methionine <=> Cobalt-precorrin 8 + S-Adenosyl-L-homocysteine (R07775, EC 2.1.1.289). Catalysed by precorrin-6B C5,15-methyltransferase / cobalt-precorrin-6B C5,C15-methyltransferase: cobL.
(12) Cobalt-precorrin 8 <=> Cobyrinate (R05814, EC 5.4.99.60). Catalysed by precorrin-8X/cobalt-precorrin-8 methylmutase: cobH (BV455_03710).
(13) Cobyrinate <=> Cob(II)yrinate a,c diamide. Cobyrinate + 2 L-Glutamine + 2 ATP + 2 H2O <=> Cob(II)yrinate a,c diamide + 2 L-Glutamate + 2 ADP + 2 Orthophosphate (R05815, EC 6.3.5.11). Catalysed by cobyrinic acid a,c-diamide synthase: cobB_3 (BV455_03716).

## Pentose phosphate pathway (Pentose phosphate cycle) (module M00004, partly present)
(1) beta-D-Glucose 6-phosphate <=> D-Glucono-1,5-lactone 6-phosphate. beta-D-Glucose 6-phosphate + NADP+ <=> D-Glucono-1,5-lactone 6-phosphate + NADPH + H+ (R02736, EC 1.1.1.363, 1.1.1.49). Catalysed by glucose-6-phosphate 1-dehydrogenase: zwf (BV455_03073). Alternatively: beta-D-Glucose 6-phosphate + NAD+ <=> D-Glucono-1,5-lactone 6-phosphate + NADH + H+ (R10907, EC 1.1.1.363). Catalysed by glucose-6-phosphate 1-dehydrogenase: zwf.
(2) D-Glucono-1,5-lactone 6-phosphate <=> 6-Phospho-D-gluconate. Reaction R02035. No gene is listed for this step.
(3) 6-Phospho-D-gluconate <=> D-Ribulose 5-phosphate. 6-Phospho-D-gluconate + NADP+ <=> D-Ribulose 5-phosphate + CO2 + NADPH + H+ (R01528, EC 1.1.1.44). Catalysed by 6-phosphogluconate dehydrogenase: gndA (BV455_03070). Alternatively: 6-Phospho-D-gluconate + NAD+ <=> D-Ribulose 5-phosphate + CO2 + NADH + H+ (R10221, EC 1.1.1.343). Catalysed by 6-phosphogluconate dehydrogenase: gndA.
(4) D-Ribulose 5-phosphate <=> D-Xylulose 5-phosphate. Reaction R01529 (rpe), as in step 4 of module M00007.
(5) From the product of step 3: D-Ribulose 5-phosphate <=> D-Ribose 5-phosphate. Reaction R01056 (ywlF), as in step 5 of module M00007.
(6) D-Ribose 5-phosphate + D-Xylulose 5-phosphate <=> Sedoheptulose 7-phosphate + D-Glyceraldehyde 3-phosphate. Reaction R01641 (tkt), as in step 3 of module M00007.
(7) Sedoheptulose 7-phosphate + D-Glyceraldehyde 3-phosphate <=> D-Erythrose 4-phosphate + D-Fructose 6-phosphate. Reaction R08575 (tal), as in step 2 of module M00007.
(8) D-Erythrose 4-phosphate + D-Xylulose 5-phosphate <=> D-Fructose 6-phosphate + D-Glyceraldehyde 3-phosphate. Reaction R01067 (tkt), as in step 1 of module M00007.
(9) D-Fructose 6-phosphate <=> alpha-D-Glucose 6-phosphate. Reaction R13199 (pgi), as in step 2 of module M00001.
(10) alpha-D-Glucose 6-phosphate <=> beta-D-Glucose 6-phosphate (R02739, EC 5.3.1.9). Catalysed by glucose-6-phosphate isomerase: pgi.

## Heme biosynthesis, plants and bacteria, glutamate => heme (module M00121, partly present)
(1) L-Glutamate <=> L-Glutamyl-tRNA(Glu). tRNA(Glu) + L-Glutamate + ATP <=> L-Glutamyl-tRNA(Glu) + Diphosphate + AMP (R05578, EC 6.1.1.24). Catalysed by nondiscriminating glutamyl-tRNA synthetase: gltX (BV455_01675).
(2) L-Glutamyl-tRNA(Glu) <=> (S)-4-Amino-5-oxopentanoate. Reaction R04109 (hemA), as in step 1 of module M00926.
(3) (S)-4-Amino-5-oxopentanoate <=> 5-Aminolevulinate. Reaction R02272 (hemL1, hemL), as in step 2 of module M00926.
(4) 5-Aminolevulinate <=> Porphobilinogen. Reaction R00036 (hemB), as in step 3 of module M00926.
(5) Porphobilinogen <=> Hydroxymethylbilane. Reaction R00084 (hemC), as in step 4 of module M00926.
(6) Hydroxymethylbilane <=> Uroporphyrinogen III. Reaction R03165 (BV455_02699, BV455_03679), as in step 5 of module M00926.
(7) Uroporphyrinogen III <=> Coproporphyrinogen III. Reaction R03197 (hemE), as in step 6 of module M00926.
(8) Coproporphyrinogen III <=> Protoporphyrinogen IX. Coproporphyrinogen III + 2 S-Adenosyl-L-methionine <=> Protoporphyrinogen IX + 2 CO2 + 2 L-Methionine + 2 5'-Deoxyadenosine (R06895, EC 1.3.98.3). Catalysed by oxygen-independent coproporphyrinogen III oxidase: hemZ (BV455_01114), hemN (BV455_02832).
(9) Protoporphyrinogen IX <=> Protoporphyrin. Protoporphyrinogen IX + 3 Oxygen <=> Protoporphyrin + 3 Hydrogen peroxide (R03222, EC 1.3.3.4). Catalysed by protoporphyrinogen/coproporphyrinogen III oxidase: hemY.
(10) Protoporphyrin <=> Heme. Protoporphyrin + Fe2+ <=> Heme + 2 H+ (R00310, EC 4.98.1.1). Catalysed by protoporphyrin/coproporphyrin ferrochelatase: hemH.

## Lysine biosynthesis, succinyl-DAP pathway, aspartate => lysine (module M00016, partly present)
(1) L-Aspartate <=> 4-Phospho-L-aspartate. Reaction R00480 (lysC_1, yclM, lysC_2), as in step 1 of module M00525.
(2) 4-Phospho-L-aspartate <=> L-Aspartate 4-semialdehyde. Reaction R02291 (asd), as in step 2 of module M00525.
(3) L-Aspartate 4-semialdehyde <=> (2S,4S)-4-Hydroxy-2,3,4,5-tetrahydrodipicolinate. Reaction R10147 (dapA_1, dapA_2), as in step 3 of module M00525.
(4) (2S,4S)-4-Hydroxy-2,3,4,5-tetrahydrodipicolinate <=> 2,3,4,5-Tetrahydrodipicolinate. Reaction R04198 (dapB), as in step 4 of module M00525. Alternatively: Reaction R04199 (dapB), as in step 4 of module M00525.
(5) 2,3,4,5-Tetrahydrodipicolinate <=> N-Succinyl-2-L-amino-6-oxoheptanedioate. Reaction R04365. No gene is listed for this step.
(6) N-Succinyl-2-L-amino-6-oxoheptanedioate <=> N-Succinyl-LL-2,6-diaminoheptanedioate. N-Succinyl-LL-2,6-diaminoheptanedioate + 2-Oxoglutarate <=> N-Succinyl-2-L-amino-6-oxoheptanedioate + L-Glutamate (R04475, EC 2.6.1.17). Catalysed by acetylornithine/N-succinyldiaminopimelate aminotransferase: argD.
(7) N-Succinyl-LL-2,6-diaminoheptanedioate <=> LL-2,6-Diaminoheptanedioate. N-Succinyl-LL-2,6-diaminoheptanedioate + H2O <=> Succinate + LL-2,6-Diaminoheptanedioate (R02734, EC 3.5.1.18). Catalysed by succinyl-diaminopimelate desuccinylase: BV455_02503, argE (BV455_03589).
(8) LL-2,6-Diaminoheptanedioate <=> meso-2,6-Diaminoheptanedioate. Reaction R02735 (dapF), as in step 8 of module M00525.
(9) meso-2,6-Diaminoheptanedioate <=> L-Lysine. Reaction R00451 (lysA), as in step 9 of module M00525.

## Pimeloyl-ACP biosynthesis, BioC-BioH pathway, malonyl-ACP => pimeloyl-ACP (module M00572, partly present)
(1) Malonyl-[acyl-carrier protein] <=> Malonyl-[acp] methyl ester. Reaction R09543. No gene is listed for this step.
(2) Malonyl-[acp] methyl ester <=> 3-Ketoglutaryl-[acp] methyl ester. Malonyl-[acp] methyl ester + Malonyl-[acyl-carrier protein] <=> 3-Ketoglutaryl-[acp] methyl ester + CO2 + Acyl-carrier protein (R10115, EC 2.3.1.179). Catalysed by 3-oxoacyl-[acyl-carrier-protein] synthase II: fabF.
(3) 3-Ketoglutaryl-[acp] methyl ester <=> 3-Hydroxyglutaryl-[acp] methyl ester. 3-Ketoglutaryl-[acp] methyl ester + NADPH + H+ <=> 3-Hydroxyglutaryl-[acp] methyl ester + NADP+ (R10116, EC 1.1.1.100). Catalysed by 3-oxoacyl-[acyl-carrier protein] reductase: fabG_1, fabG_2, fabG_3, fabG_5, fabG_6, fabG_7, fabG_8, fabG_9.
(4) 3-Hydroxyglutaryl-[acp] methyl ester <=> Enoylglutaryl-[acp] methyl ester. 3-Hydroxyglutaryl-[acp] methyl ester <=> Enoylglutaryl-[acp] methyl ester + H2O (R10117, EC 4.2.1.59). Catalysed by 3-hydroxyacyl-[acyl-carrier-protein] dehydratase: fabZ.
(5) Enoylglutaryl-[acp] methyl ester <=> Glutaryl-[acp] methyl ester. Enoylglutaryl-[acp] methyl ester + NADPH + H+ <=> Glutaryl-[acp] methyl ester + NADP+ (R10118, EC 1.3.1.10). Catalysed by enoyl-[acyl-carrier protein] reductase I: fabI.
(6) Glutaryl-[acp] methyl ester <=> 3-Ketopimeloyl-[acp] methyl ester. Glutaryl-[acp] methyl ester + Malonyl-[acyl-carrier protein] <=> 3-Ketopimeloyl-[acp] methyl ester + CO2 + Acyl-carrier protein (R10119, EC 2.3.1.179). Catalysed by 3-oxoacyl-[acyl-carrier-protein] synthase II: fabF.
(7) 3-Ketopimeloyl-[acp] methyl ester <=> 3-Hydroxypimeloyl-[acp] methyl ester. 3-Ketopimeloyl-[acp] methyl ester + NADPH + H+ <=> 3-Hydroxypimeloyl-[acp] methyl ester + NADP+ (R10120, EC 1.1.1.100). Catalysed by 3-oxoacyl-[acyl-carrier protein] reductase: fabG_1, fabG_2, fabG_3, fabG_5, fabG_6, fabG_7, fabG_8, fabG_9.
(8) 3-Hydroxypimeloyl-[acp] methyl ester <=> Enoylpimeloyl-[acp] methyl ester. 3-Hydroxypimeloyl-[acp] methyl ester <=> Enoylpimeloyl-[acp] methyl ester + H2O (R10121, EC 4.2.1.59). Catalysed by 3-hydroxyacyl-[acyl-carrier-protein] dehydratase: fabZ.
(9) Enoylpimeloyl-[acp] methyl ester <=> Pimeloyl-[acyl-carrier protein] methyl ester. Enoylpimeloyl-[acp] methyl ester + NADPH + H+ <=> Pimeloyl-[acyl-carrier protein] methyl ester + NADP+ (R10122, EC 1.3.1.10). Catalysed by enoyl-[acyl-carrier protein] reductase I: fabI.
(10) Pimeloyl-[acyl-carrier protein] methyl ester <=> Pimeloyl-[acyl-carrier protein]. Reaction R09725. No gene is listed for this step.

## Thiamine biosynthesis, prokaryotes, AIR (+ DXP/glycine) => TMP/TPP (module M00895, partly present)
(1) Sulfur-carrier protein <=> Adenylyl-[sulfur-carrier protein]. Sulfur-carrier protein + ATP <=> Adenylyl-[sulfur-carrier protein] + Diphosphate (R07459, EC 2.7.7.73). Catalysed by sulfur carrier protein ThiS adenylyltransferase: moeB (BV455_01132).
(2) Adenylyl-[sulfur-carrier protein] <=> Thiocarboxy-[sulfur-carrier protein]. [Enzyme]-S-sulfanylcysteine + Adenylyl-[sulfur-carrier protein] + Reduced acceptor <=> AMP + Thiocarboxy-[sulfur-carrier protein] + [Enzyme]-cysteine + Acceptor (R07461, EC 2.8.1.4). Catalysed by tRNA uracil 4-sulfurtransferase: thiI (BV455_02539).
(3) New starting compound: Glycine <=> Iminoglycine. Glycine + Oxygen <=> Iminoglycine + Hydrogen peroxide (R07463, EC 1.4.3.19). Catalysed by glycine oxidase: thiO (BV455_01135).
(4) 1-Deoxy-D-xylulose 5-phosphate + Iminoglycine + Thiocarboxy-[sulfur-carrier protein] <=> 2-[(2R,5Z)-2-Carboxy-4-methylthiazol-5(2H)-ylidene]ethyl phosphate. 1-Deoxy-D-xylulose 5-phosphate + Iminoglycine + Thiocarboxy-[sulfur-carrier protein] <=> 2-[(2R,5Z)-2-Carboxy-4-methylthiazol-5(2H)-ylidene]ethyl phosphate + Sulfur-carrier protein + 2 H2O (R10247, EC 2.8.1.10). Catalysed by thiazole synthase: thiG (BV455_01133).
(5) 2-[(2R,5Z)-2-Carboxy-4-methylthiazol-5(2H)-ylidene]ethyl phosphate <=> 2-(2-Carboxy-4-methylthiazol-5-yl)ethyl phosphate (R09977, EC 5.3.99.10). Catalysed by thiazole tautomerase (transcriptional regulator TenI): tenI (BV455_01136).
(6) New starting compound: Aminoimidazole ribotide <=> 4-Amino-2-methyl-5-(phosphooxymethyl)pyrimidine. Aminoimidazole ribotide + S-Adenosyl-L-methionine <=> 4-Amino-2-methyl-5-(phosphooxymethyl)pyrimidine + 5'-Deoxyadenosine + L-Methionine + Formate + CO (R03472, EC 4.1.99.17). Catalysed by phosphomethylpyrimidine synthase: thiC (BV455_01374).
(7) 4-Amino-2-methyl-5-(phosphooxymethyl)pyrimidine <=> 4-Amino-5-hydroxymethyl-2-methylpyrimidine diphosphate. Reaction R04509 (thiD), as in step 3 of module M00899.
(8) 4-Amino-5-hydroxymethyl-2-methylpyrimidine diphosphate + 2-(2-Carboxy-4-methylthiazol-5-yl)ethyl phosphate <=> Thiamin monophosphate. 4-Amino-5-hydroxymethyl-2-methylpyrimidine diphosphate + 2-(2-Carboxy-4-methylthiazol-5-yl)ethyl phosphate <=> Thiamin monophosphate + Diphosphate + CO2 (R10712, EC 2.5.1.3). Catalysed by thiamine-phosphate pyrophosphorylase: thiE.
(9) Thiamin monophosphate <=> Thiamin diphosphate. Reaction R00617. No gene is listed for this step.

## Leucine degradation, leucine => acetoacetate + acetyl-CoA (module M00036, partly present)
(1) L-Leucine <=> 4-Methyl-2-oxopentanoate. L-Leucine + 2-Oxoglutarate <=> 4-Methyl-2-oxopentanoate + L-Glutamate (R01090, EC 2.6.1.42). Catalysed by branched-chain amino acid aminotransferase: ilvE.
(2) 4-Methyl-2-oxopentanoate + Enzyme N6-(lipoyl)lysine => [Dihydrolipoyllysine-residue (2-methylpropanoyl)transferase] S-(3-methylbutanoyl)dihydrolipoyllysine. 4-Methyl-2-oxopentanoate + Thiamin diphosphate <=> 3-Methyl-1-hydroxybutyl-ThPP + CO2 (R07601, EC 1.2.4.4). Catalysed by 2-oxoisovalerate dehydrogenase E1 component subunit alpha: bfmBAA (BV455_03046), pdhA_3 (BV455_03380); 2-oxoisovalerate dehydrogenase E1 component subunit beta: bfmBAB_1 (BV455_03047), pdhB_3 (BV455_03381). Then: 3-Methyl-1-hydroxybutyl-ThPP + Enzyme N6-(lipoyl)lysine <=> [Dihydrolipoyllysine-residue (2-methylpropanoyl)transferase] S-(3-methylbutanoyl)dihydrolipoyllysine + Thiamin diphosphate (R07602, EC 1.2.4.4). Catalysed by 2-oxoisovalerate dehydrogenase E1 component subunit alpha: bfmBAA, pdhA_3; 2-oxoisovalerate dehydrogenase E1 component subunit beta: bfmBAB_1, pdhB_3.
(3) [Dihydrolipoyllysine-residue (2-methylpropanoyl)transferase] S-(3-methylbutanoyl)dihydrolipoyllysine <=> 3-Methylbutanoyl-CoA + Enzyme N6-(dihydrolipoyl)lysine. 3-Methylbutanoyl-CoA + Enzyme N6-(dihydrolipoyl)lysine <=> CoA + [Dihydrolipoyllysine-residue (2-methylpropanoyl)transferase] S-(3-methylbutanoyl)dihydrolipoyllysine (R04097, EC 2.3.1.168). Catalysed by 2-oxoisovalerate dehydrogenase E2 component (dihydrolipoyl transacylase): pdhC_4 (BV455_03048).
(4) Enzyme N6-(dihydrolipoyl)lysine <=> Enzyme N6-(lipoyl)lysine. Reaction R07618 (pdhD_1, pdhD_2, pdhD_3), as in step 6 of module M00009.
(5) From the product of step 3: 3-Methylbutanoyl-CoA <=> 3-Methylcrotonyl-CoA. 3-Methylbutanoyl-CoA + FAD <=> 3-Methylcrotonyl-CoA + FADH2 (R04095, EC 1.3.8.7). Catalysed by acyl-CoA dehydrogenase: acrC, mmgC_1, bbsG, acdA_4, mmgC_7.
(6) 3-Methylcrotonyl-CoA <=> 3-Methylglutaconyl-CoA. Reaction R04138. No gene is listed for this step.
(7) 3-Methylglutaconyl-CoA <=> (S)-3-Hydroxy-3-methylglutaryl-CoA. Reaction R02085. No gene is listed for this step.
(8) (S)-3-Hydroxy-3-methylglutaryl-CoA <=> Acetoacetate. (S)-3-Hydroxy-3-methylglutaryl-CoA <=> Acetyl-CoA + Acetoacetate (R01360, EC 4.1.3.4). Catalysed by hydroxymethylglutaryl-CoA lyase: yngG (BV455_00114).

## Phenylacetate degradation, phenylaxetate => acetyl-CoA/succinyl-CoA (module M00878, partly present)
(1) Phenylacetic acid <=> Phenylacetyl-CoA. ATP + Phenylacetic acid + CoA <=> AMP + Diphosphate + Phenylacetyl-CoA (R02539, EC 6.2.1.30). Catalysed by phenylacetate-CoA ligase: BV455_03361.
(2) Phenylacetyl-CoA <=> 2-(1,2-Epoxy-1,2-dihydrophenyl)acetyl-CoA. Phenylacetyl-CoA + Oxygen + NADPH + H+ <=> 2-(1,2-Epoxy-1,2-dihydrophenyl)acetyl-CoA + H2O + NADP+ (R09838, EC 1.14.13.149). Catalysed by ring-1,2-phenylacetyl-CoA epoxidase subunit PaaA: paaA (BV455_03362); ring-1,2-phenylacetyl-CoA epoxidase subunit PaaC: paaC (BV455_03364); ring-1,2-phenylacetyl-CoA epoxidase subunit PaaD: paaD_2 (BV455_03365).
(3) 2-(1,2-Epoxy-1,2-dihydrophenyl)acetyl-CoA <=> 2-Oxepin-2(3H)-ylideneacetyl-CoA (R09837, EC 5.3.3.18). Catalysed by 2-(1,2-epoxy-1,2-dihydrophenyl)acetyl-CoA isomerase: paaG (BV455_03368), paaF_2 (BV455_03896).
(4) 2-Oxepin-2(3H)-ylideneacetyl-CoA <=> 3-Oxo-5,6-dehydrosuberyl-CoA semialdehyde. Reaction R09836. No gene is listed for this step.
(5) 3-Oxo-5,6-dehydrosuberyl-CoA semialdehyde <=> 3-Oxo-5,6-dehydrosuberyl-CoA. Reaction R09820. No gene is listed for this step.
(6) 3-Oxo-5,6-dehydrosuberyl-CoA <=> 5-Carboxy-2-pentenoyl-CoA. 3-Oxo-5,6-dehydrosuberyl-CoA + CoA <=> 5-Carboxy-2-pentenoyl-CoA + Acetyl-CoA (R09839, EC 2.3.1.223). Catalysed by 2-(1,2-epoxy-1,2-dihydrophenyl)acetyl-CoA isomerase: paaG, paaF_2.
(7) 5-Carboxy-2-pentenoyl-CoA <=> (3S)-3-Hydroxyadipyl-CoA. 5-Carboxy-2-pentenoyl-CoA + H2O <=> (3S)-3-Hydroxyadipyl-CoA (R06942, EC 4.2.1.17). Catalysed by enoyl-CoA hydratase: echA8_5.
(8) (3S)-3-Hydroxyadipyl-CoA <=> 3-Oxoadipyl-CoA. (3S)-3-Hydroxyadipyl-CoA + NAD+ <=> 3-Oxoadipyl-CoA + NADH + H+ (R06941, EC 1.1.1.157). Catalysed by 3-hydroxybutyryl-CoA dehydrogenase: mmgB_1 (BV455_00533), mmgB_2 (BV455_01900), mmgB_3 (BV455_03370).
(9) 3-Oxoadipyl-CoA <=> Succinyl-CoA. Succinyl-CoA + Acetyl-CoA <=> CoA + 3-Oxoadipyl-CoA (R00829, EC 2.3.1.16). Catalysed by acetyl-CoA acyltransferase: fadA_1, fadA_2, fadA_3.

## Cobalamin biosynthesis, aerobic, uroporphyrinogen III => precorrin 2 => cobyrinate a,c-diamide (module M00925, partly present)
(1) Uroporphyrinogen III <=> Precorrin 2. Reaction R03194 (sumT_1, sumT_2, nasF), as in step 6 of module M00846.
(2) Precorrin 2 <=> Precorrin 3A. S-Adenosyl-L-methionine + Precorrin 2 <=> S-Adenosyl-L-homocysteine + Precorrin 3A + H+ (R03948, EC 2.1.1.130). Catalysed by precorrin-2/cobalt-factor-2 C20-methyltransferase: cbiL.
(3) Precorrin 3A <=> Precorrin 3B. Reaction R05217. No gene is listed for this step.
(4) Precorrin 3B <=> Precorrin 4. Reaction R05180. No gene is listed for this step.
(5) Precorrin 4 <=> Precorrin 5. S-Adenosyl-L-methionine + Precorrin 4 <=> S-Adenosyl-L-homocysteine + Precorrin 5 (R05181, EC 2.1.1.133). Catalysed by precorrin-4/cobalt-precorrin-4 C11-methyltransferase: cbiF.
(6) Precorrin 5 <=> Precorrin 6X. Reaction R05219. No gene is listed for this step.
(7) Precorrin 6X <=> Precorrin 6Y. Precorrin 6Y + NADP+ <=> Precorrin 6X + NADPH + H+ (R05150, EC 1.3.1.54). Catalysed by precorrin-6A/cobalt-precorrin-6A reductase: cobK.
(8) Precorrin 6Y <=> Precorrin 8X. 2 S-Adenosyl-L-methionine + Precorrin 6Y <=> 2 S-Adenosyl-L-homocysteine + Precorrin 8X + CO2 (R05149, EC 2.1.1.132). Catalysed by precorrin-6B C5,15-methyltransferase / cobalt-precorrin-6B C5,C15-methyltransferase: cobL.
(9) Precorrin 8X <=> Hydrogenobyrinate (R05177, EC 5.4.99.61). Catalysed by precorrin-8X/cobalt-precorrin-8 methylmutase: cobH.
(10) Hydrogenobyrinate <=> Hydrogenobyrinate a,c diamide. Hydrogenobyrinate + 2 L-Glutamine + 2 ATP + 2 H2O <=> Hydrogenobyrinate a,c diamide + 2 Orthophosphate + 2 L-Glutamate + 2 ADP (R05224, EC 6.3.5.9). Catalysed by cobyrinic acid a,c-diamide synthase: cobB_3.
(11) Hydrogenobyrinate a,c diamide <=> Cob(II)yrinate a,c diamide. Reaction R05227. No gene is listed for this step.

## Methylcitrate cycle (module M00982, partly present)
(1) Oxaloacetate + Propanoyl-CoA <=> 2-Methylcitrate. 2-Methylcitrate + CoA <=> Propanoyl-CoA + Oxaloacetate + H2O (R00931, EC 2.3.3.5). Catalysed by 2-methylcitrate synthase: citZ.
(2) 2-Methylcitrate <=> 2-Methyl-trans-aconitate. Reaction R11263. No gene is listed for this step.
(3) 2-Methyl-trans-aconitate <=> (Z)-But-2-ene-1,2,3-tricarboxylate. Reaction R11264. No gene is listed for this step.
(4) (Z)-But-2-ene-1,2,3-tricarboxylate <=> (2S,3R)-3-Hydroxybutane-1,2,3-tricarboxylate. (2S,3R)-3-Hydroxybutane-1,2,3-tricarboxylate <=> (Z)-But-2-ene-1,2,3-tricarboxylate + H2O (R04425, EC 4.2.1.99). Catalysed by aconitate hydratase A / 2-methylisocitrate dehydratase: citB.
(5) (2S,3R)-3-Hydroxybutane-1,2,3-tricarboxylate <=> Succinate. (2S,3R)-3-Hydroxybutane-1,2,3-tricarboxylate <=> Pyruvate + Succinate (R00409, EC 4.1.3.30). Catalysed by isocitrate/methylisocitrate lyase: aceA.
(6) Succinate <=> Fumarate. Reaction R02164 (frdA, frdB, sdhC), as in step 8 of module M00009.
(7) Fumarate <=> (S)-Malate. Reaction R01082 (ttdB, fumC), as in step 9 of module M00009.
(8) (S)-Malate <=> Oxaloacetate. Reaction R00342 (mdh), as in step 10 of module M00009. Alternatively: Reaction R00361 (mqo1), as in step 10 of module M00009.

## Tryptophan biosynthesis, chorismate => tryptophan (module M00023, partly present)
(1) Chorismate <=> Anthranilate. Chorismate + Ammonia <=> Anthranilate + Pyruvate + H2O (R00985, EC 4.1.3.27). Catalysed by anthranilate synthase component I: pabB_2 (BV455_03208). Alternatively: Chorismate + L-Glutamine <=> Anthranilate + Pyruvate + L-Glutamate (R00986, EC 4.1.3.27). Catalysed by anthranilate synthase component I: pabB_2.
(2) Anthranilate <=> N-(5-Phospho-D-ribosyl)anthranilate. N-(5-Phospho-D-ribosyl)anthranilate + Diphosphate <=> Anthranilate + 5-Phospho-alpha-D-ribose 1-diphosphate (R01073, EC 2.4.2.18). Catalysed by anthranilate phosphoribosyltransferase: trpD (BV455_03209).
(3) N-(5-Phospho-D-ribosyl)anthranilate <=> 1-(2-Carboxyphenylamino)-1-deoxy-D-ribulose 5-phosphate (R03509, EC 5.3.1.24). Catalysed by phosphoribosylanthranilate isomerase: trpF (BV455_03211).
(4) 1-(2-Carboxyphenylamino)-1-deoxy-D-ribulose 5-phosphate <=> Indoleglycerol phosphate. 1-(2-Carboxyphenylamino)-1-deoxy-D-ribulose 5-phosphate <=> Indoleglycerol phosphate + CO2 + H2O (R03508, EC 4.1.1.48). Catalysed by indole-3-glycerol phosphate synthase: trpC (BV455_03210).
(5) Indoleglycerol phosphate <=> L-Tryptophan. L-Serine + Indoleglycerol phosphate <=> L-Tryptophan + D-Glyceraldehyde 3-phosphate + H2O (R02722, EC 4.2.1.20). Catalysed by tryptophan synthase alpha chain: trpA (BV455_03213); tryptophan synthase beta chain: trpB_1 (BV455_03212), trpB_2 (BV455_03465).

## De novo pyrimidine biosynthesis, glutamine (+ PRPP) => UMP (module M00051, partly present)
(1) L-Glutamine <=> Carbamoyl phosphate. 2 ATP + L-Glutamine + HCO3- + H2O <=> 2 ADP + Orthophosphate + L-Glutamate + Carbamoyl phosphate (R00575, EC 6.3.5.5). Catalysed by carbamoyl-phosphate synthase large subunit: carB_1 (BV455_00714), carB_2 (BV455_01003); carbamoyl-phosphate synthase small subunit: carA_1 (BV455_00715), carA_2 (BV455_01004).
(2) Carbamoyl phosphate <=> N-Carbamoyl-L-aspartate. Carbamoyl phosphate + L-Aspartate <=> Orthophosphate + N-Carbamoyl-L-aspartate (R01397, EC 2.1.3.2). Catalysed by aspartate carbamoyltransferase catalytic subunit: pyrB (BV455_00717).
(3) N-Carbamoyl-L-aspartate <=> (S)-Dihydroorotate. (S)-Dihydroorotate + H2O <=> N-Carbamoyl-L-aspartate (R01993, EC 3.5.2.3). Catalysed by dihydroorotase: pyrC (BV455_00716).
